One subsystem of Lactobacillus namurensis str. Chizuka 01 (Tjmoutinho/Lactobacillus), a genome-scale metabolic model of Levilactobacillus namurensis str. Chizuka 01: 3 reactions and 2 genes.
The model file names no subsystems; reactions are grouped by the subsystem or pathway that their identifiers have in BiGG, VMH, KEGG or MetaCyc, so a group may be only a fragment of its pathway.

- NAD + BDOH <=> NADH + H+ + ACTN in the cytosol. (R,R)-Butane-2,3-diol:NAD+ oxidoreductase (EC 1.1.1.4), encoded by 1302286_._3_._peg_._1217.
- ACTN <=> (S)-Acetoin in the cytosol. (R)-Acetoin racemase (EC 5.1.2.4), encoded by 1302286_._3_._peg_._490.
- NAD + ACTN <=> NADH + H+ + DTYL in the cytosol. Acetoin:NAD+ oxidoreductase (EC 1.1.1.-, 1.1.1.304, 1.1.1.5), encoded by 1302286_._3_._peg_._1217.

Subsystem: Butanoate metabolism